553199.9 (emmamglass/Bacterial_Pathogens_GENRE_Database): Chloroalkane and chloroalkene degradation
Organism: Cutibacterium acnes SK137
5 reactions and 7 genes.
The model file names no subsystems; reactions are grouped by the subsystem or pathway that their identifiers have in BiGG, VMH, KEGG or MetaCyc, so a group may be only a fragment of its pathway.
Gene identifiers with a prefix, such as wei:EQG49_11970, appear to be sequence matches in KEGG and can belong to other species.

1. cis-3-Chloro-2-propene-1-ol:NAD+ oxidoreductase (rxn14089_c), EC 1.1.1.1
   cis-3-Chloro-2-propene-1-ol + NAD ⇌ cis-3-Chloroallyl aldehyde + NADH + H+  (cytosol)
   Genes: wei:EQG49_11970 or bul:BW21_1944 or reh:H16_B1699 or lbi:LEPBI_I3293 or msg:MSMEI_6651 or pac:PPA0539

2. rxn06890 (rxn06890_c), EC 1.2.1.3
   H2O + cis-3-Chloroallyl aldehyde → cis-3-Chloroacrylic acid + 3 H+  (cytosol)
   Genes: sld:T261_0279

3. Chloroacetaldehyde:NAD+ oxidoreductase (rxn03598_c), EC 1.2.1.-, 1.2.1.3
   2-Chloroethanal + H2O + NAD ⇌ Chloroacetic acid + NADH + 2 H+  (cytosol)
   Genes: sld:T261_0279

4. R09143 (rxn16005_c)
   TCE epoxide → Dichloroacetate  (cytosol)

5. R09142 (rxn16004_c)
   TCE epoxide ⇌ CO  (cytosol)